filtered-Reactions.tbl (DriesClose/Validation-PaRMMoSaHN): traumatin and (Z)-3-hexen-1-yl acetate biosynthesis
Organism: an organism or community that the file does not name
4 reactions and 3 genes.

- NADP + Ethanol <=> H+ + NADPH + Acetaldehyde in the cytosol. Ethanol:NADP+ oxidoreductase (EC 1.1.1.2), encoded by NOEMGP_01005 or NOEMGP_01010 or NOEMGP_06640.
- NADP + Glycerol <=> H+ + NADPH + D-Glyceraldehyde in the cytosol. Glycerol:NADP+ oxidoreductase (EC 1.1.1.2), encoded by NOEMGP_01005 or NOEMGP_01010 or NOEMGP_06640.
- NADP + Tryptophol <=> H+ + NADPH + Indoleacetaldehyde in the cytosol. indole-3-ethanol:NADP+ oxidoreductase (EC 1.1.1.2), encoded by NOEMGP_01005 or NOEMGP_01010 or NOEMGP_06640.
- NADP + 6-Hydroxyhexanoate <=> H+ + NADPH + 6-Oxohexanoate in the cytosol. 6-Hydroxyhexanoate:NADP+ oxidoreductase (EC 1.1.1.2), encoded by NOEMGP_01005 or NOEMGP_01010 or NOEMGP_06640.